One subsystem of Male whole body metabolic reconstruction, Harvetta. (Digital-Metabolic-Twin-Centre/gpuGEM), a genome-scale metabolic model of Homo sapiens: 280 reactions and 100 genes (part 5 of 58).

26. ATP Synthase (Four Protons for One ATP), EC 3.6.3.14
   ADP [mitochondrion] + Phosphate [mitochondrion] + 4 Hydrogen Ion [compartment i] → Water [mitochondrion] + 3 Hydrogen Ion [mitochondrion] + Adenosine triphosphate [mitochondrion]
   Genes: ((ATP5F1D and ATP5F1A and ATP5F1B and ATP5F1C and ATP5F1E) or (ATP5F1A and ATP5F1D and ATP5F1E and ATP5F1B and ATP5F1C) or (ATP5F1D and ATP5F1C and ATP5F1A and ATP5F1E and ATP5F1B) or (ATP5F1A and ATP5F1D and ATP5F1B and ATP5F1C and ATP5F1E) or (ATP5F1D and ATP5F1A and ATP5F1E and ATP5F1B and ATP5F1C) or (ATP5F1D and ATP5F1A and ATP5F1B and ATP5F1C and ATP5F1E) or (ATP5F1D and ATP5F1A and ATP5F1E and ATP5F1B and ATP5F1C) or (ATP5F1D and ATP5F1A and ATP5F1C and ATP5F1B and ATP5F1E) or (ATP5F1A and ATP5F1C and ATP5F1D and ATP5F1B and ATP5F1E) or (ATP5F1D and ATP5F1A and ATP5F1B and ATP5F1C and ATP5F1E) or (ATP5F1D and ATP5F1E and ATP5F1B and ATP5F1C and ATP5F1A) or (ATP5F1D and ATP5F1B and ATP5F1C and ATP5F1A and ATP5F1E) or (ATP5F1D and ATP5F1C and ATP5F1B and ATP5F1A and ATP5F1E) or (ATP5F1C and ATP5F1D and ATP5F1E and ATP5F1B and ATP5F1A) or (ATP5F1D and ATP5F1A and ATP5F1C and ATP5F1E and ATP5F1B) or (ATP5F1D and ATP5F1A and ATP5F1E and ATP5F1B and ATP5F1C) or (ATP5F1D and ATP5F1C and ATP5F1A and ATP5F1B and ATP5F1E) or (ATP5F1D and ATP5F1B and ATP5F1C and ATP5F1A and ATP5F1E) or (ATP5F1C and ATP5F1D and ATP5F1B and ATP5F1A and ATP5F1E) or (ATP5F1D and ATP5F1E and ATP5F1B and ATP5F1C and ATP5F1A) or (ATP5F1C and ATP5F1D and ATP5F1A and ATP5F1B and ATP5F1E) or (ATP5F1D and ATP5F1C and ATP5F1E and ATP5F1B and ATP5F1A) or (ATP5F1A and ATP5F1C and ATP5F1D and ATP5F1E and ATP5F1B) or (ATP5F1C and ATP5F1D and ATP5F1A and ATP5F1E and ATP5F1B)) and ((ATP5MG and NSF and ATP5PD and ATP5MF and ATP5PF and ATP5MC1 and ATP5ME and ATP5PB) or (ATP5MC3 and NSF and ATP5PB and ATP5PD and ATP5ME and ATP5MG and ATP5MF and ATP5PF) or (NSF and ATP5PB and ATP5PD and ATP5ME and ATP5MG and ATP5MC2 and ATP5MF and ATP5PF) or (ATP5MG and NSF and ATP5PD and ATP5PF and ATP5MF and ATP5MC3 and ATP5ME and ATP5PB) or (NSF and ATP5PB and ATP5PD and ATP5MC1 and ATP5ME and ATP5MG and ATP5MF and ATP5PF) or (ATP5MC3 and NSF and ATP5MF and ATP5PB and ATP5PD and ATP5ME and ATP5MG and ATP5PF) or (ATP5MG and NSF and ATP5PD and ATP5MF and ATP5PF and ATP5PB and ATP5MC3 and ATP5ME) or (ATP5MC3 and ATP5MG and NSF and ATP5PD and ATP5PB and ATP5MF and ATP5PF and ATP5ME) or (ATP5MG and NSF and ATP5PD and ATP5PB and ATP5PF and ATP5MF and ATP5MC3 and ATP5ME) or (NSF and ATP5MF and ATP5PD and ATP5PF and ATP5MC1 and ATP5ME and ATP5PB and ATP5MG) or (ATP5MG and ATP5MC2 and NSF and ATP5PD and ATP5PF and ATP5MF and ATP5ME and ATP5PB) or (ATP5MG and NSF and ATP5PD and ATP5MF and ATP5PB and ATP5PF and ATP5MC3 and ATP5ME) or (ATP5MG and NSF and ATP5MC1 and ATP5MF and ATP5PB and ATP5PD and ATP5PF and ATP5ME) or (ATP5MG and NSF and ATP5PD and ATP5MF and ATP5MC3 and ATP5PF and ATP5ME and ATP5PB) or (NSF and ATP5PD and ATP5ME and ATP5PB and ATP5MG and ATP5MF and ATP5PF and ATP5MC3) or (NSF and ATP5MF and ATP5PB and ATP5PD and ATP5MC1 and ATP5ME and ATP5MG and ATP5PF) or (ATP5MG and NSF and ATP5MC1 and ATP5PD and ATP5MF and ATP5PF and ATP5ME and ATP5PB) or (NSF and ATP5PD and ATP5ME and ATP5PB and ATP5MG and ATP5PF and ATP5MC3 and ATP5MF) or (NSF and ATP5MF and ATP5PD and ATP5ME and ATP5PB and ATP5MG and ATP5MC3 and ATP5PF) or (ATP5MG and ATP5MC2 and NSF and ATP5PD and ATP5MF and ATP5PB and ATP5PF and ATP5ME) or (NSF and ATP5PD and ATP5PF and ATP5ME and ATP5PB and ATP5MG and ATP5MC3 and ATP5MF) or (NSF and ATP5PF and ATP5PB and ATP5PD and ATP5ME and ATP5MG and ATP5MC2 and ATP5MF) or (ATP5MG and ATP5MC2 and NSF and ATP5PD and ATP5MF and ATP5PF and ATP5ME and ATP5PB) or (ATP5MC3 and NSF and ATP5PB and ATP5PD and ATP5ME and ATP5MG and ATP5MF and ATP5PF) or (ATP5MG and NSF and ATP5PD and ATP5PB and ATP5PF and ATP5MF and ATP5MC3 and ATP5ME) or (NSF and ATP5MF and ATP5PB and ATP5PD and ATP5ME and ATP5MG and ATP5MC2 and ATP5PF) or (NSF and ATP5PD and ATP5MC1 and ATP5ME and ATP5PB and ATP5MG and ATP5MF and ATP5PF) or (ATP5MC3 and ATP5MG and NSF and ATP5PD and ATP5MF and ATP5PB and ATP5PF and ATP5ME) or (ATP5MG and NSF and ATP5MC1 and ATP5MF and ATP5PD and ATP5PF and ATP5ME and ATP5PB) or (NSF and ATP5PB and ATP5PF and ATP5PD and ATP5MC1 and ATP5ME and ATP5MG and ATP5MF) or (NSF and ATP5MF and ATP5PB and ATP5PD and ATP5ME and ATP5MC3 and ATP5MG and ATP5PF) or (ATP5MG and ATP5MC2 and NSF and ATP5PD and ATP5MF and ATP5PB and ATP5PF and ATP5ME) or (ATP5MG and NSF and ATP5MC1 and ATP5PB and ATP5PD and ATP5MF and ATP5PF and ATP5ME) or (ATP5MG and NSF and ATP5PD and ATP5MC2 and ATP5PB and ATP5PF and ATP5MF and ATP5ME) or (ATP5MG and NSF and ATP5MC1 and ATP5PD and ATP5MF and ATP5PF and ATP5ME and ATP5PB) or (NSF and ATP5PD and ATP5ME and ATP5MC3 and ATP5PB and ATP5MG and ATP5MF and ATP5PF) or (ATP5MC2 and NSF and ATP5MF and ATP5PB and ATP5PD and ATP5ME and ATP5MG and ATP5PF) or (NSF and ATP5MF and ATP5PB and ATP5PD and ATP5ME and ATP5MG and ATP5MC3 and ATP5PF) or (ATP5MC3 and ATP5MG and NSF and ATP5PD and ATP5MF and ATP5PF and ATP5PB and ATP5ME) or (NSF and ATP5PB and ATP5PD and ATP5PF and ATP5ME and ATP5MG and ATP5MC3 and ATP5MF) or (ATP5MG and NSF and ATP5PD and ATP5PF and ATP5PB and ATP5MF and ATP5MC3 and ATP5ME) or (NSF and ATP5PB and ATP5PF and ATP5PD and ATP5ME and ATP5MC3 and ATP5MG and ATP5MF) or (NSF and ATP5PB and ATP5PD and ATP5ME and ATP5MC3 and ATP5MG and ATP5MF and ATP5PF) or (NSF and ATP5PF and ATP5PD and ATP5MC1 and ATP5ME and ATP5PB and ATP5MG and ATP5MF) or (ATP5MG and NSF and ATP5MC1 and ATP5PD and ATP5PB and ATP5PF and ATP5MF and ATP5ME) or (ATP5MG and NSF and ATP5PD and ATP5PB and ATP5PF and ATP5MF and ATP5MC1 and ATP5ME) or (ATP5MC3 and NSF and ATP5PB and ATP5PD and ATP5ME and ATP5MG and ATP5MF and ATP5PF) or (ATP5MG and NSF and ATP5PD and ATP5MF and ATP5PF and ATP5MC1 and ATP5ME and ATP5PB) or (ATP5MG and NSF and ATP5MC1 and ATP5PD and ATP5MF and ATP5PF and ATP5PB and ATP5ME) or (ATP5MG and NSF and ATP5PD and ATP5MF and ATP5PF and ATP5ME and ATP5MC3 and ATP5PB) or (ATP5MG and ATP5MC2 and NSF and ATP5PD and ATP5PB and ATP5PF and ATP5MF and ATP5ME) or (ATP5MG and ATP5MC2 and NSF and ATP5PD and ATP5PF and ATP5MF and ATP5PB and ATP5ME) or (ATP5MG and NSF and ATP5MC1 and ATP5PF and ATP5PB and ATP5PD and ATP5MF and ATP5ME) or (ATP5MG and NSF and ATP5MC1 and ATP5PD and ATP5PB and ATP5PF and ATP5MF and ATP5ME) or (ATP5MG and NSF and ATP5PD and ATP5MF and ATP5MC2 and ATP5PB and ATP5PF and ATP5ME) or (NSF and ATP5PB and ATP5PD and ATP5ME and ATP5MG and ATP5MF and ATP5PF and ATP5MC3) or (ATP5MG and NSF and ATP5MC1 and ATP5MF and ATP5PB and ATP5PD and ATP5PF and ATP5ME) or (ATP5MG and NSF and ATP5PD and ATP5PB and ATP5PF and ATP5MF and ATP5ME and ATP5MC3) or (ATP5MG and NSF and ATP5PD and ATP5MF and ATP5PF and ATP5PB and ATP5MC1 and ATP5ME) or (NSF and ATP5PB and ATP5PD and ATP5PF and ATP5ME and ATP5MG and ATP5MC2 and ATP5MF) or (ATP5MC3 and NSF and ATP5PB and ATP5PD and ATP5ME and ATP5MG and ATP5PF and ATP5MF) or (NSF and ATP5PD and ATP5ME and ATP5PB and ATP5MG and ATP5MC2 and ATP5MF and ATP5PF) or (ATP5MG and ATP5MC2 and NSF and ATP5PD and ATP5MF and ATP5PB and ATP5PF and ATP5ME) or (ATP5MC2 and NSF and ATP5MF and ATP5PD and ATP5ME and ATP5PB and ATP5MG and ATP5PF) or (ATP5MG and NSF and ATP5PD and ATP5MF and ATP5MC2 and ATP5PB and ATP5PF and ATP5ME) or (ATP5MG and NSF and ATP5PD and ATP5PB and ATP5MF and ATP5PF and ATP5MC1 and ATP5ME) or (ATP5MC3 and ATP5MG and NSF and ATP5PD and ATP5PB and ATP5MF and ATP5PF and ATP5ME) or (NSF and ATP5PF and ATP5PB and ATP5PD and ATP5ME and ATP5MG and ATP5MF and ATP5MC3) or (ATP5MC3 and NSF and ATP5PD and ATP5ME and ATP5PB and ATP5MG and ATP5MF and ATP5PF) or (ATP5MC2 and NSF and ATP5PB and ATP5PD and ATP5ME and ATP5MG and ATP5PF and ATP5MF) or (ATP5MG and NSF and ATP5PD and ATP5MF and ATP5PB and ATP5PF and ATP5MC1 and ATP5ME) or (NSF and ATP5PD and ATP5MC1 and ATP5ME and ATP5PB and ATP5MG and ATP5PF and ATP5MF) or (ATP5MC3 and NSF and ATP5MF and ATP5PB and ATP5PD and ATP5ME and ATP5MG and ATP5PF) or (ATP5MC2 and NSF and ATP5PB and ATP5PD and ATP5ME and ATP5MG and ATP5MF and ATP5PF) or (NSF and ATP5PB and ATP5PD and ATP5ME and ATP5MG and ATP5MF and ATP5PF and ATP5MC3) or (ATP5MG and NSF and ATP5PD and ATP5MF and ATP5PB and ATP5PF and ATP5ME and ATP5MC3) or (ATP5MC3 and NSF and ATP5PF and ATP5PD and ATP5ME and ATP5PB and ATP5MG and ATP5MF) or (ATP5MG and NSF and ATP5PD and ATP5PB and ATP5MF and ATP5PF and ATP5MC1 and ATP5ME) or (ATP5MG and NSF and ATP5PD and ATP5PF and ATP5MF and ATP5MC2 and ATP5PB and ATP5ME) or (ATP5MG and NSF and ATP5MC1 and ATP5PD and ATP5MF and ATP5PF and ATP5ME and ATP5PB) or (NSF and ATP5PB and ATP5PD and ATP5ME and ATP5MG and ATP5MC2 and ATP5MF and ATP5PF) or (NSF and ATP5MF and ATP5PF and ATP5PB and ATP5PD and ATP5MC1 and ATP5ME and ATP5MG) or (NSF and ATP5PF and ATP5PD and ATP5ME and ATP5PB and ATP5MG and ATP5MF and ATP5MC3) or (ATP5MC3 and NSF and ATP5MF and ATP5PB and ATP5PD and ATP5ME and ATP5MG and ATP5PF) or (ATP5MG and ATP5MC2 and NSF and ATP5PD and ATP5PF and ATP5MF and ATP5ME and ATP5PB) or (NSF and ATP5MF and ATP5PD and ATP5ME and ATP5PB and ATP5MG and ATP5PF and ATP5MC3) or (ATP5MG and NSF and ATP5PD and ATP5MF and ATP5PB and ATP5PF and ATP5MC3 and ATP5ME) or (ATP5MG and NSF and ATP5PD and ATP5MF and ATP5PB and ATP5PF and ATP5MC1 and ATP5ME) or (ATP5MG and ATP5MC2 and NSF and ATP5PD and ATP5PB and ATP5MF and ATP5PF and ATP5ME) or (ATP5MC3 and ATP5MG and NSF and ATP5PD and ATP5MF and ATP5PB and ATP5PF and ATP5ME) or (ATP5MG and NSF and ATP5PD and ATP5PF and ATP5MF and ATP5ME and ATP5MC3 and ATP5PB) or (ATP5MC2 and NSF and ATP5PD and ATP5PF and ATP5ME and ATP5PB and ATP5MG and ATP5MF) or (ATP5MC2 and NSF and ATP5MF and ATP5PB and ATP5PF and ATP5PD and ATP5ME and ATP5MG) or (ATP5MC3 and NSF and ATP5PD and ATP5ME and ATP5PB and ATP5MG and ATP5PF and ATP5MF) or (NSF and ATP5PF and ATP5PB and ATP5PD and ATP5ME and ATP5MC3 and ATP5MG and ATP5MF) or (NSF and ATP5PF and ATP5PD and ATP5ME and ATP5MC3 and ATP5PB and ATP5MG and ATP5MF) or (ATP5MG and NSF and ATP5PD and ATP5MF and ATP5MC3 and ATP5PF and ATP5ME and ATP5PB) or (ATP5MG and NSF and ATP5MC1 and ATP5PF and ATP5PD and ATP5MF and ATP5ME and ATP5PB) or (ATP5MG and NSF and ATP5PD and ATP5PB and ATP5MF and ATP5MC1 and ATP5PF and ATP5ME) or (ATP5MG and NSF and ATP5PD and ATP5PF and ATP5MF and ATP5ME and ATP5MC3 and ATP5PB) or (ATP5MC3 and ATP5MG and NSF and ATP5PD and ATP5MF and ATP5PB and ATP5PF and ATP5ME) or (ATP5MG and NSF and ATP5MC1 and ATP5PB and ATP5PD and ATP5MF and ATP5PF and ATP5ME) or (ATP5MG and NSF and ATP5PD and ATP5MF and ATP5PB and ATP5MC1 and ATP5PF and ATP5ME) or (NSF and ATP5MF and ATP5PD and ATP5ME and ATP5PB and ATP5MG and ATP5PF and ATP5MC3) or (NSF and ATP5PB and ATP5PD and ATP5ME and ATP5MG and ATP5MC3 and ATP5MF and ATP5PF) or (ATP5MG and ATP5MC2 and NSF and ATP5PD and ATP5MF and ATP5PF and ATP5ME and ATP5PB) or (ATP5MG and NSF and ATP5PD and ATP5PB and ATP5PF and ATP5MF and ATP5ME and ATP5MC3) or (ATP5MC3 and NSF and ATP5MF and ATP5PF and ATP5PD and ATP5ME and ATP5PB and ATP5MG) or (NSF and ATP5PB and ATP5PF and ATP5PD and ATP5ME and ATP5MG and ATP5MC3 and ATP5MF) or (ATP5MG and NSF and ATP5PD and ATP5MF and ATP5PF and ATP5MC3 and ATP5ME and ATP5PB) or (ATP5MC3 and ATP5MG and NSF and ATP5PD and ATP5PB and ATP5MF and ATP5PF and ATP5ME) or (ATP5MG and NSF and ATP5MC1 and ATP5PD and ATP5PF and ATP5MF and ATP5ME and ATP5PB) or (NSF and ATP5MF and ATP5PB and ATP5PD and ATP5ME and ATP5MG and ATP5MC3 and ATP5PF) or (ATP5MG and NSF and ATP5PD and ATP5PB and ATP5MF and ATP5MC3 and ATP5PF and ATP5ME) or (ATP5MG and NSF and ATP5PD and ATP5MF and ATP5PF and ATP5MC3 and ATP5ME and ATP5PB) or (ATP5MG and NSF and ATP5MC1 and ATP5PF and ATP5MF and ATP5PD and ATP5ME and ATP5PB) or (ATP5MC2 and NSF and ATP5PB and ATP5PD and ATP5ME and ATP5MG and ATP5MF and ATP5PF) or (ATP5MG and ATP5MC2 and NSF and ATP5PD and ATP5MF and ATP5PB and ATP5PF and ATP5ME) or (NSF and ATP5PB and ATP5PD and ATP5ME and ATP5MG and ATP5MC2 and ATP5MF and ATP5PF) or (NSF and ATP5PB and ATP5PD and ATP5ME and ATP5MC3 and ATP5MG and ATP5PF and ATP5MF) or (ATP5MG and NSF and ATP5PD and ATP5MF and ATP5PF and ATP5MC1 and ATP5ME and ATP5PB) or (ATP5MG and NSF and ATP5PD and ATP5MF and ATP5PF and ATP5ME and ATP5MC3 and ATP5PB) or (ATP5MG and NSF and ATP5PD and ATP5MF and ATP5MC2 and ATP5PB and ATP5PF and ATP5ME) or (NSF and ATP5PB and ATP5PD and ATP5ME and ATP5MC3 and ATP5MG and ATP5MF and ATP5PF) or (ATP5MG and NSF and ATP5PD and ATP5PB and ATP5PF and ATP5MF and ATP5ME and ATP5MC3) or (ATP5MG and NSF and ATP5MC1 and ATP5PD and ATP5MF and ATP5PB and ATP5PF and ATP5ME) or (ATP5MG and NSF and ATP5PD and ATP5MF and ATP5PF and ATP5ME and ATP5MC3 and ATP5PB) or (ATP5MG and NSF and ATP5PD and ATP5MF and ATP5PB and ATP5MC2 and ATP5PF and ATP5ME) or (NSF and ATP5PD and ATP5MC1 and ATP5ME and ATP5PB and ATP5MG and ATP5MF and ATP5PF) or (ATP5MG and ATP5MC2 and NSF and ATP5PD and ATP5PB and ATP5MF and ATP5PF and ATP5ME) or (ATP5MC3 and NSF and ATP5PB and ATP5PD and ATP5PF and ATP5ME and ATP5MG and ATP5MF) or (NSF and ATP5MF and ATP5PB and ATP5PD and ATP5ME and ATP5MC3 and ATP5MG and ATP5PF) or (NSF and ATP5PD and ATP5MC1 and ATP5ME and ATP5PB and ATP5MG and ATP5MF and ATP5PF) or (NSF and ATP5MF and ATP5PB and ATP5PD and ATP5MC1 and ATP5ME and ATP5MG and ATP5PF) or (ATP5MG and NSF and ATP5MC1 and ATP5PD and ATP5MF and ATP5PB and ATP5PF and ATP5ME) or (ATP5MG and NSF and ATP5MC1 and ATP5PD and ATP5PB and ATP5PF and ATP5MF and ATP5ME) or (ATP5MC3 and NSF and ATP5MF and ATP5PF and ATP5PB and ATP5PD and ATP5ME and ATP5MG) or (ATP5MG and NSF and ATP5PD and ATP5MF and ATP5PF and ATP5ME and ATP5MC3 and ATP5PB) or (ATP5MG and NSF and ATP5MC1 and ATP5PD and ATP5PB and ATP5MF and ATP5PF and ATP5ME) or (ATP5MG and NSF and ATP5PD and ATP5PB and ATP5MF and ATP5PF and ATP5MC1 and ATP5ME) or (ATP5MC3 and ATP5MG and NSF and ATP5PD and ATP5MF and ATP5PB and ATP5PF and ATP5ME) or (ATP5MG and NSF and ATP5PD and ATP5PB and ATP5MF and ATP5PF and ATP5ME and ATP5MC3) or (NSF and ATP5PB and ATP5PF and ATP5PD and ATP5ME and ATP5MG and ATP5MC2 and ATP5MF) or (ATP5MC3 and NSF and ATP5PB and ATP5PD and ATP5PF and ATP5ME and ATP5MG and ATP5MF) or (ATP5MC2 and NSF and ATP5MF and ATP5PF and ATP5PB and ATP5PD and ATP5ME and ATP5MG) or (ATP5MG and ATP5MC2 and NSF and ATP5PD and ATP5PF and ATP5MF and ATP5ME and ATP5PB) or (NSF and ATP5MF and ATP5PB and ATP5PD and ATP5ME and ATP5MC3 and ATP5MG and ATP5PF) or (ATP5MG and NSF and ATP5PD and ATP5PB and ATP5MF and ATP5PF and ATP5MC1 and ATP5ME) or (ATP5MC2 and NSF and ATP5PB and ATP5PD and ATP5ME and ATP5MG and ATP5PF and ATP5MF) or (ATP5MG and NSF and ATP5PD and ATP5MF and ATP5PB and ATP5PF and ATP5MC1 and ATP5ME) or (ATP5MG and NSF and ATP5MC1 and ATP5PD and ATP5MF and ATP5PB and ATP5PF and ATP5ME) or (ATP5MG and NSF and ATP5PD and ATP5MF and ATP5MC2 and ATP5PF and ATP5ME and ATP5PB) or (ATP5MC3 and NSF and ATP5PB and ATP5PD and ATP5ME and ATP5MG and ATP5PF and ATP5MF) or (ATP5MG and NSF and ATP5PD and ATP5MF and ATP5MC2 and ATP5PF and ATP5ME and ATP5PB) or (NSF and ATP5PB and ATP5PD and ATP5MC1 and ATP5ME and ATP5MG and ATP5MF and ATP5PF) or (ATP5MG and NSF and ATP5PD and ATP5MF and ATP5PB and ATP5PF and ATP5ME and ATP5MC3) or (ATP5MG and NSF and ATP5PD and ATP5MF and ATP5MC2 and ATP5PB and ATP5PF and ATP5ME) or (NSF and ATP5PD and ATP5PF and ATP5ME and ATP5PB and ATP5MG and ATP5MC2 and ATP5MF) or (ATP5MG and ATP5MC2 and NSF and ATP5PD and ATP5PB and ATP5PF and ATP5MF and ATP5ME) or (ATP5MG and NSF and ATP5PD and ATP5PB and ATP5PF and ATP5MF and ATP5ME and ATP5MC3) or (ATP5MG and NSF and ATP5PD and ATP5MF and ATP5MC3 and ATP5PF and ATP5ME and ATP5PB) or (ATP5MG and ATP5MC2 and NSF and ATP5PD and ATP5PF and ATP5PB and ATP5MF and ATP5ME) or (NSF and ATP5PB and ATP5PD and ATP5ME and ATP5MG and ATP5PF and ATP5MC3 and ATP5MF) or (ATP5MG and NSF and ATP5PD and ATP5PF and ATP5MF and ATP5PB and ATP5ME and ATP5MC3) or (NSF and ATP5PD and ATP5ME and ATP5PB and ATP5MG and ATP5MC3 and ATP5MF and ATP5PF) or (NSF and ATP5PD and ATP5MC1 and ATP5ME and ATP5PB and ATP5MG and ATP5PF and ATP5MF) or (ATP5MG and NSF and ATP5PD and ATP5PB and ATP5PF and ATP5MF and ATP5ME and ATP5MC3) or (ATP5MG and NSF and ATP5PD and ATP5PB and ATP5MC2 and ATP5PF and ATP5MF and ATP5ME) or (ATP5MC3 and NSF and ATP5PD and ATP5ME and ATP5PB and ATP5MG and ATP5MF and ATP5PF) or (ATP5MG and NSF and ATP5MC1 and ATP5PB and ATP5PD and ATP5PF and ATP5MF and ATP5ME) or (ATP5MC2 and NSF and ATP5PF and ATP5PB and ATP5PD and ATP5ME and ATP5MG and ATP5MF) or (ATP5MG and NSF and ATP5PD and ATP5PF and ATP5MF and ATP5MC3 and ATP5ME and ATP5PB) or (NSF and ATP5PB and ATP5PD and ATP5MC1 and ATP5ME and ATP5MG and ATP5PF and ATP5MF) or (ATP5MC3 and NSF and ATP5MF and ATP5PB and ATP5PF and ATP5PD and ATP5ME and ATP5MG) or (ATP5MG and NSF and ATP5PD and ATP5PB and ATP5PF and ATP5MF and ATP5MC3 and ATP5ME) or (ATP5MG and NSF and ATP5MC1 and ATP5PD and ATP5MF and ATP5PF and ATP5ME and ATP5PB) or (NSF and ATP5MF and ATP5PB and ATP5PD and ATP5ME and ATP5MG and ATP5MC2 and ATP5PF) or (ATP5MG and NSF and ATP5PD and ATP5PB and ATP5MF and ATP5MC2 and ATP5PF and ATP5ME) or (ATP5MG and NSF and ATP5PD and ATP5MF and ATP5PB and ATP5PF and ATP5MC1 and ATP5ME) or (ATP5MG and ATP5MC2 and NSF and ATP5PD and ATP5MF and ATP5PF and ATP5ME and ATP5PB) or (ATP5MG and NSF and ATP5MC1 and ATP5MF and ATP5PD and ATP5PF and ATP5ME and ATP5PB) or (NSF and ATP5PF and ATP5PD and ATP5ME and ATP5PB and ATP5MG and ATP5MC2 and ATP5MF)or (ATP5MG and NSF and ATP5PD and ATP5MF and ATP5MC2 and ATP5PB and ATP5PF and ATP5ME) or (ATP5MC3 and ATP5MG and NSF and ATP5PD and ATP5PB and ATP5PF and ATP5MF and ATP5ME) or (ATP5MG and NSF and ATP5MC1 and ATP5PB and ATP5PF and ATP5PD and ATP5MF and ATP5ME) or (ATP5MG and NSF and ATP5PD and ATP5MF and ATP5MC1 and ATP5PF and ATP5ME and ATP5PB) or (ATP5MC3 and ATP5MG and NSF and ATP5PD and ATP5MF and ATP5PF and ATP5ME and ATP5PB) or (NSF and ATP5PB and ATP5PD and ATP5ME and ATP5MG and ATP5MC2 and ATP5MF and ATP5PF) or (ATP5MC3 and ATP5MG and NSF and ATP5PD and ATP5PF and ATP5MF and ATP5ME and ATP5PB) or (ATP5MG and NSF and ATP5PD and ATP5MF and ATP5MC3 and ATP5PF and ATP5ME and ATP5PB) or (ATP5MG and NSF and ATP5PD and ATP5PB and ATP5MF and ATP5MC3 and ATP5PF and ATP5ME) or (ATP5MG and NSF and ATP5PD and ATP5PF and ATP5MF and ATP5ME and ATP5MC3 and ATP5PB) or (ATP5MG and NSF and ATP5PD and ATP5MF and ATP5PB and ATP5PF and ATP5ME and ATP5MC3) or (NSF and ATP5PB and ATP5PD and ATP5ME and ATP5MG and ATP5MF and ATP5PF and ATP5MC3) or (NSF and ATP5MF and ATP5PB and ATP5PD and ATP5PF and ATP5ME and ATP5MG and ATP5MC2) or (ATP5MG and NSF and ATP5MC1 and ATP5PD and ATP5MF and ATP5PF and ATP5ME and ATP5PB) or (NSF and ATP5PB and ATP5PD and ATP5PF and ATP5MC1 and ATP5ME and ATP5MG and ATP5MF) or (ATP5MG and NSF and ATP5MC1 and ATP5PD and ATP5PB and ATP5MF and ATP5PF and ATP5ME) or (ATP5MG and NSF and ATP5PD and ATP5MF and ATP5PF and ATP5MC2 and ATP5ME and ATP5PB) or (ATP5MG and NSF and ATP5MC1 and ATP5PD and ATP5PB and ATP5MF and ATP5PF and ATP5ME) or (NSF and ATP5PB and ATP5PD and ATP5PF and ATP5ME and ATP5MC3 and ATP5MG and ATP5MF) or (NSF and ATP5PD and ATP5ME and ATP5MC3 and ATP5PB and ATP5MG and ATP5MF and ATP5PF) or (ATP5MG and NSF and ATP5MC1 and ATP5PD and ATP5MF and ATP5PF and ATP5ME and ATP5PB) or (NSF and ATP5PB and ATP5PF and ATP5PD and ATP5ME and ATP5MG and ATP5MF and ATP5MC3) or (ATP5MG and NSF and ATP5PD and ATP5MC2 and ATP5PB and ATP5MF and ATP5PF and ATP5ME) or (NSF and ATP5PD and ATP5ME and ATP5MC3 and ATP5PB and ATP5MG and ATP5PF and ATP5MF) or (ATP5MG and NSF and ATP5PD and ATP5MF and ATP5PB and ATP5MC3 and ATP5PF and ATP5ME) or (ATP5MC3 and ATP5MG and NSF and ATP5PD and ATP5MF and ATP5PB and ATP5PF and ATP5ME) or (ATP5MG and NSF and ATP5PD and ATP5PB and ATP5MF and ATP5MC3 and ATP5PF and ATP5ME) or (ATP5MC2 and NSF and ATP5MF and ATP5PD and ATP5PF and ATP5ME and ATP5PB and ATP5MG) or (ATP5MG and NSF and ATP5PD and ATP5MF and ATP5PB and ATP5MC3 and ATP5PF and ATP5ME) or (NSF and ATP5PB and ATP5PD and ATP5ME and ATP5MC3 and ATP5MG and ATP5MF and ATP5PF) or (ATP5MC3 and ATP5MG and NSF and ATP5PD and ATP5MF and ATP5PB and ATP5PF and ATP5ME) or (ATP5MG and NSF and ATP5PD and ATP5MF and ATP5PF and ATP5MC1 and ATP5ME and ATP5PB) or (ATP5MG and NSF and ATP5PD and ATP5MF and ATP5PB and ATP5PF and ATP5MC1 and ATP5ME)or (NSF and ATP5PB and ATP5PD and ATP5MC1 and ATP5ME and ATP5MG and ATP5PF and ATP5MF) or (ATP5MG and NSF and ATP5PD and ATP5MF and ATP5PB and ATP5PF and ATP5MC1 and ATP5ME) or (ATP5MG and ATP5MC2 and NSF and ATP5PD and ATP5MF and ATP5PF and ATP5ME and ATP5PB) or (ATP5MG and NSF and ATP5PD and ATP5MF and ATP5MC3 and ATP5PF and ATP5ME and ATP5PB) or (ATP5MG and NSF and ATP5PD and ATP5MF and ATP5PB and ATP5MC2 and ATP5PF and ATP5ME) or (ATP5MG and NSF and ATP5PD and ATP5MF and ATP5MC2 and ATP5PF and ATP5ME and ATP5PB) or (ATP5MG and NSF and ATP5PD and ATP5PB and ATP5PF and ATP5MF and ATP5MC3 and ATP5ME) or (ATP5MG and ATP5MC2 and NSF and ATP5PD and ATP5PB and ATP5PF and ATP5MF and ATP5ME) or (ATP5MC3 and ATP5MG and NSF and ATP5PD and ATP5MF and ATP5PB and ATP5PF and ATP5ME) or (ATP5MC3 and NSF and ATP5PF and ATP5PB and ATP5PD and ATP5ME and ATP5MG and ATP5MF) or (NSF and ATP5PD and ATP5ME and ATP5MC3 and ATP5PB and ATP5MG and ATP5MF and ATP5PF) or (ATP5MC2 and NSF and ATP5PB and ATP5PF and ATP5PD and ATP5ME and ATP5MG and ATP5MF)or (ATP5MG and NSF and ATP5MC1 and ATP5MF and ATP5PD and ATP5PF and ATP5ME and ATP5PB) or (ATP5MC3 and NSF and ATP5MF and ATP5PB and ATP5PD and ATP5ME and ATP5MG and ATP5PF) or (NSF and ATP5MF and ATP5PB and ATP5PD and ATP5ME and ATP5MG and ATP5MC2 and ATP5PF) or (ATP5MG and NSF and ATP5MC1 and ATP5MF and ATP5PB and ATP5PD and ATP5PF and ATP5ME) or (ATP5MG and NSF and ATP5MC1 and ATP5MF and ATP5PB and ATP5PD and ATP5PF and ATP5ME) or (ATP5MG and NSF and ATP5MC1 and ATP5PD and ATP5MF and ATP5PB and ATP5PF and ATP5ME) or (ATP5MC3 and NSF and ATP5MF and ATP5PD and ATP5ME and ATP5PB and ATP5MG and ATP5PF) or (ATP5MC2 and NSF and ATP5PB and ATP5PF and ATP5PD and ATP5ME and ATP5MG and ATP5MF) or (ATP5MC3 and NSF and ATP5PB and ATP5PD and ATP5ME and ATP5MG and ATP5MF and ATP5PF) or (NSF and ATP5PD and ATP5MC1 and ATP5ME and ATP5PB and ATP5MG and ATP5MF and ATP5PF) or (ATP5MG and NSF and ATP5MC1 and ATP5PB and ATP5PD and ATP5MF and ATP5PF and ATP5ME) or (NSF and ATP5PB and ATP5PD and ATP5ME and ATP5MG and ATP5MC2 and ATP5PF and ATP5MF) or (NSF and ATP5PD and ATP5ME and ATP5MC3 and ATP5PB and ATP5MG and ATP5PF and ATP5MF) or (ATP5MC2 and NSF and ATP5PB and ATP5PD and ATP5ME and ATP5MG and ATP5MF and ATP5PF) or (NSF and ATP5MF and ATP5PF and ATP5PB and ATP5PD and ATP5ME and ATP5MG and ATP5MC2) or (NSF and ATP5PB and ATP5PD and ATP5MC1 and ATP5ME and ATP5MG and ATP5MF and ATP5PF) or (NSF and ATP5PB and ATP5PD and ATP5ME and ATP5MG and ATP5MF and ATP5PF and ATP5MC3) or (NSF and ATP5PF and ATP5PD and ATP5MC1 and ATP5ME and ATP5PB and ATP5MG and ATP5MF) or (ATP5MG and NSF and ATP5MC1 and ATP5PD and ATP5PF and ATP5MF and ATP5ME and ATP5PB) or (ATP5MG and NSF and ATP5PD and ATP5MF and ATP5PB and ATP5MC3 and ATP5PF and ATP5ME) or (ATP5MG and NSF and ATP5MC1 and ATP5PD and ATP5PF and ATP5PB and ATP5MF and ATP5ME) or (ATP5MG and NSF and ATP5PD and ATP5MF and ATP5PB and ATP5MC2 and ATP5PF and ATP5ME) or (ATP5MC2 and NSF and ATP5PB and ATP5PD and ATP5PF and ATP5ME and ATP5MG and ATP5MF) or (ATP5MG and NSF and ATP5MC1 and ATP5MF and ATP5PD and ATP5PF and ATP5ME and ATP5PB) or (ATP5MC3 and ATP5MG and NSF and ATP5PD and ATP5PB and ATP5PF and ATP5MF and ATP5ME) or (ATP5MG and NSF and ATP5PD and ATP5PB and ATP5PF and ATP5MF and ATP5MC1 and ATP5ME) or (ATP5MC3 and ATP5MG and NSF and ATP5PD and ATP5PB and ATP5MF and ATP5PF and ATP5ME) or (ATP5MC2 and NSF and ATP5PD and ATP5ME and ATP5PB and ATP5MG and ATP5MF and ATP5PF) or (ATP5MG and NSF and ATP5PD and ATP5PF and ATP5MF and ATP5MC1 and ATP5ME and ATP5PB) or (NSF and ATP5PD and ATP5ME and ATP5PB and ATP5MG and ATP5MF and ATP5PF and ATP5MC3) or (ATP5MG and NSF and ATP5PD and ATP5MF and ATP5PF and ATP5ME and ATP5MC3 and ATP5PB) or (ATP5MG and ATP5MC2 and NSF and ATP5PD and ATP5MF and ATP5PB and ATP5PF and ATP5ME) or (ATP5MC3 and ATP5MG and NSF and ATP5PD and ATP5MF and ATP5PF and ATP5ME and ATP5PB) or (NSF and ATP5PB and ATP5PD and ATP5PF and ATP5MC1 and ATP5ME and ATP5MG and ATP5MF) or (ATP5MG and NSF and ATP5PD and ATP5PB and ATP5MF and ATP5PF and ATP5MC3 and ATP5ME) or (ATP5MG and NSF and ATP5MC1 and ATP5PD and ATP5PB and ATP5MF and ATP5PF and ATP5ME) or (ATP5MG and ATP5MC2 and NSF and ATP5PD and ATP5MF and ATP5PB and ATP5PF and ATP5ME) or (ATP5MG and NSF and ATP5PD and ATP5MF and ATP5PB and ATP5MC2 and ATP5PF and ATP5ME) or (NSF and ATP5MF and ATP5PB and ATP5PF and ATP5PD and ATP5MC1 and ATP5ME and ATP5MG) or (ATP5MG and NSF and ATP5MC1 and ATP5PB and ATP5PD and ATP5PF and ATP5MF and ATP5ME) or (ATP5MG and NSF and ATP5PD and ATP5PB and ATP5MF and ATP5PF and ATP5ME and ATP5MC3) or (ATP5MC3 and ATP5MG and NSF and ATP5PD and ATP5PB and ATP5MF and ATP5PF and ATP5ME) or (ATP5MG and NSF and ATP5PD and ATP5MC2 and ATP5PF and ATP5MF and ATP5ME and ATP5PB) or (ATP5MG and NSF and ATP5MC1 and ATP5MF and ATP5PB and ATP5PD and ATP5PF and ATP5ME) or (ATP5MG and NSF and ATP5MC1 and ATP5MF and ATP5PB and ATP5PD and ATP5PF and ATP5ME) or (ATP5MG and NSF and ATP5PD and ATP5MF and ATP5MC2 and ATP5PF and ATP5ME and ATP5PB) or (ATP5MG and NSF and ATP5PD and ATP5MF and ATP5PB and ATP5PF and ATP5ME and ATP5MC3) or (ATP5MC3 and ATP5MG and NSF and ATP5PD and ATP5MF and ATP5PF and ATP5ME and ATP5PB) or (ATP5MC2 and NSF and ATP5PB and ATP5PD and ATP5ME and ATP5MG and ATP5PF and ATP5MF) or (NSF and ATP5MF and ATP5PB and ATP5PD and ATP5PF and ATP5MC1 and ATP5ME and ATP5MG) or (NSF and ATP5MF and ATP5PD and ATP5PF and ATP5ME and ATP5PB and ATP5MG and ATP5MC3) or (ATP5MG and NSF and ATP5PD and ATP5MF and ATP5PB and ATP5PF and ATP5ME and ATP5MC3) or (ATP5MG and NSF and ATP5PD and ATP5PB and ATP5MF and ATP5MC2 and ATP5PF and ATP5ME) or (ATP5MG and NSF and ATP5PD and ATP5MF and ATP5PF and ATP5MC1 and ATP5ME and ATP5PB) or (ATP5MG and NSF and ATP5PD and ATP5MF and ATP5PB and ATP5MC3 and ATP5PF and ATP5ME) or (ATP5MC3 and ATP5MG and NSF and ATP5PD and ATP5PF and ATP5MF and ATP5ME and ATP5PB) or (ATP5MC3 and ATP5MG and NSF and ATP5PD and ATP5MF and ATP5PB and ATP5PF and ATP5ME) or (ATP5MG and ATP5MC2 and NSF and ATP5PD and ATP5MF and ATP5PF and ATP5ME and ATP5PB) or (ATP5MC3 and NSF and ATP5PB and ATP5PD and ATP5PF and ATP5ME and ATP5MG and ATP5MF) or (ATP5MC3 and NSF and ATP5PB and ATP5PD and ATP5ME and ATP5MG and ATP5MF and ATP5PF) or (NSF and ATP5MF and ATP5PB and ATP5PD and ATP5ME and ATP5MG and ATP5MC2 and ATP5PF) or (NSF and ATP5PB and ATP5PD and ATP5PF and ATP5ME and ATP5MC3 and ATP5MG and ATP5MF) or (ATP5MG and NSF and ATP5PD and ATP5MF and ATP5PB and ATP5PF and ATP5ME and ATP5MC3) or (ATP5MG and ATP5MC2 and NSF and ATP5PD and ATP5MF and ATP5PF and ATP5ME and ATP5PB) or (ATP5MG and NSF and ATP5PD and ATP5PB and ATP5MF and ATP5PF and ATP5ME and ATP5MC3) or (NSF and ATP5MF and ATP5PB and ATP5PD and ATP5PF and ATP5MC1 and ATP5ME and ATP5MG) or (ATP5MC2 and NSF and ATP5PB and ATP5PD and ATP5PF and ATP5ME and ATP5MG and ATP5MF) or (ATP5MG and NSF and ATP5PD and ATP5MC2 and ATP5PF and ATP5MF and ATP5ME and ATP5PB) or (ATP5MG and NSF and ATP5MC1 and ATP5PD and ATP5PB and ATP5MF and ATP5PF and ATP5ME) or (ATP5MG and ATP5MC2 and NSF and ATP5PD and ATP5PB and ATP5MF and ATP5PF and ATP5ME) or (NSF and ATP5MF and ATP5PB and ATP5PD and ATP5ME and ATP5MG and ATP5MC2 and ATP5PF) or (ATP5MC3 and NSF and ATP5PF and ATP5PD and ATP5ME and ATP5PB and ATP5MG and ATP5MF) or (ATP5MG and NSF and ATP5MC1 and ATP5PB and ATP5PD and ATP5PF and ATP5MF and ATP5ME) or (ATP5MG and NSF and ATP5MC1 and ATP5PD and ATP5MF and ATP5PB and ATP5PF and ATP5ME) or (ATP5MG and NSF and ATP5MC1 and ATP5PB and ATP5MF and ATP5PD and ATP5PF and ATP5ME) or (ATP5MG and NSF and ATP5PD and ATP5PB and ATP5PF and ATP5MF and ATP5MC1 and ATP5ME) or (ATP5MG and NSF and ATP5PD and ATP5MF and ATP5PB and ATP5PF and ATP5ME and ATP5MC3) or (ATP5MC2 and NSF and ATP5MF and ATP5PB and ATP5PD and ATP5PF and ATP5ME and ATP5MG) or (NSF and ATP5PF and ATP5PD and ATP5ME and ATP5PB and ATP5MG and ATP5MC2 and ATP5MF) or (ATP5MG and NSF and ATP5MC1 and ATP5MF and ATP5PD and ATP5PF and ATP5ME and ATP5PB) or (ATP5MG and NSF and ATP5PD and ATP5PB and ATP5MC2 and ATP5MF and ATP5PF and ATP5ME) or (ATP5MC3 and ATP5MG and NSF and ATP5PD and ATP5MF and ATP5PB and ATP5PF and ATP5ME) or (NSF and ATP5PD and ATP5ME and ATP5PB and ATP5MG and ATP5MF and ATP5MC3 and ATP5PF) or (ATP5MG and ATP5MC2 and NSF and ATP5PD and ATP5MF and ATP5PF and ATP5ME and ATP5PB) or (ATP5MC2 and NSF and ATP5PB and ATP5PD and ATP5ME and ATP5MG and ATP5MF and ATP5PF) or (NSF and ATP5MF and ATP5PB and ATP5PD and ATP5PF and ATP5ME and ATP5MG and ATP5MC3) or (ATP5MG and NSF and ATP5PD and ATP5PB and ATP5MF and ATP5MC3 and ATP5PF and ATP5ME) or (ATP5MC2 and NSF and ATP5PB and ATP5PD and ATP5ME and ATP5MG and ATP5MF and ATP5PF) or (NSF and ATP5PF and ATP5PD and ATP5ME and ATP5MC3 and ATP5PB and ATP5MG and ATP5MF) or (ATP5MC2 and NSF and ATP5MF and ATP5PF and ATP5PD and ATP5ME and ATP5PB and ATP5MG) or (NSF and ATP5PB and ATP5PD and ATP5ME and ATP5MG and ATP5MC2 and ATP5PF and ATP5MF) or (ATP5MG and NSF and ATP5MC1 and ATP5PD and ATP5PF and ATP5MF and ATP5ME and ATP5PB) or (ATP5MC2 and NSF and ATP5PD and ATP5ME and ATP5PB and ATP5MG and ATP5MF and ATP5PF) or (NSF and ATP5PB and ATP5PD and ATP5PF and ATP5ME and ATP5MG and ATP5MC3 and ATP5MF) or (NSF and ATP5MF and ATP5PB and ATP5PF and ATP5PD and ATP5ME and ATP5MG and ATP5MC2) or (NSF and ATP5MF and ATP5PD and ATP5PF and ATP5ME and ATP5PB and ATP5MG and ATP5MC2) or (NSF and ATP5PD and ATP5PF and ATP5MC1 and ATP5ME and ATP5PB and ATP5MG and ATP5MF) or (ATP5MC3 and ATP5MG and NSF and ATP5PD and ATP5MF and ATP5PB and ATP5PF and ATP5ME) or (ATP5MG

Subsystem: Oxidative phosphorylation